One subsystem of iMG746 (Sami990/Methanogens), a genome-scale metabolic model of an organism or community that the file does not name: 8 reactions.

- 5-Hydroxybenzimidazolylcob(I)amide reduced coblat + 1,2-Dichloroethane -> Chloride + Chloroethane cobalamin in the cytoplasm. 1,2-Dichloroethane cobalamin declorination 1, no gene assigned.
- H + Chloroethane cobalamin -> Chloroethane + 5-Hydroxybenzimidazolylcob(I)amide oxidized cobalt in the cytoplasm. 1,2-Dichloroethane cobalamin declorination 2a, no gene assigned.
- coenzyme-F430 + ferredoxin-reduced-24Fe-4S + Chloroethane -> Chloride + ferredoxin-oxidized-24Fe-4S + Ethane F430 complex in the cytoplasm. Chloroethane F430 declorination 1, no gene assigned.
- H + Ethane F430 complex -> Oxidized F430 (Ni+2) + Ethane in the cytoplasm. Chloroethane F430 declorination 2, no gene assigned.
- Chloroethane cobalamin -> Chloride + Ethylene + 5-Hydroxybenzimidazolylcob(I)amide oxidized cobalt in the cytoplasm. 1,2-Dichloroethane cobalamin declorination 2b, no gene assigned.
- coenzyme-F430 + ferredoxin-reduced-24Fe-4S + 1,2-Dichloroethane -> Chloride + ferredoxin-oxidized-24Fe-4S + Chloroethane F430 complex in the cytoplasm. 1,2-Dichloroethane F430 declorination 1, no gene assigned.
- Chloroethane F430 complex -> Chloride + Ethylene + Oxidized F430 (Ni+2) in the cytoplasm. 1,2-Dichloroethane F430 declorination 2a, no gene assigned.
- H + Chloroethane F430 complex -> Chloroethane + Oxidized F430 (Ni+2) in the cytoplasm. 1,2-Dichloroethane F430 declorination 2b, no gene assigned.

Subsystem: Declorination